Cardiolipin Biosynthesis CL(18:1(9Z)/16:0/20:5(5Z,8Z,11Z,14Z,17Z)/22:6(4Z,7Z,10Z,13Z,16Z,19Z)) (SMP0214187)

Organism: Homo sapiens
Category: Metabolite Pathway / Metabolic

Summary
Cardiolipin (CL) is an important component of the inner mitochondrial membrane where it constitutes about 20% of the total lipid composition. It is essential for the optimal function of numerous enzymes that are involved in mitochondrial energy metabolism (Wikipedia). Cardiolipin biosynthesis occurs mainly in the mitochondria, but there also exists an alternative synthesis route for CDP-diacylglycerol that takes place in the endoplasmic reticulum. This second route may supplement this pathway. All membrane-localized enzymes are coloured dark green in the image. First, dihydroxyacetone phosphate (or glycerone phosphate) from glycolysis is used by the cytosolic enzyme glycerol-3-phosphate dehydrogenase [NAD(+)] to synthesize sn-glycerol 3-phosphate. Second, the mitochondrial outer membrane enzyme glycerol-3-phosphate acyltransferase esterifies an acyl-group to the sn-1 position of sn-glycerol 3-phosphate to form 1-acyl-sn-glycerol 3-phosphate (lysophosphatidic acid or LPA). Third, the enzyme 1-acyl-sn-glycerol-3-phosphate acyltransferase converts LPA into phosphatidic acid (PA or 1,2-diacyl-sn-glycerol 3-phosphate) by esterifying an acyl-group to the sn-2 position of the glycerol backbone. PA is then transferred to the inner mitochondrial membrane to continue cardiolipin synthesis. Fourth, magnesium-dependent phosphatidate cytidylyltransferase catalyzes the conversion of PA into CDP-diacylglycerol. Fifth, CDP-diacylglycerol--glycerol-3-phosphate 3-phosphatidyltransferase synthesizes phosphatidylglycerophosphate (PGP). Sixth, phosphatidylglycerophosphatase and protein-tyrosine phosphatase dephosphorylates PGP to form phosphatidylglycerol (PG). Last, cardiolipin synthase catalyzes the synthesis of cardiolipin by transferring a phosphatidyl group from a second CDP-diacylglycerol to PG. It requires a divalent metal cation cofactor.

Reactions among these elements
1. Cytidine triphosphate + PA(18:1(9Z)/16:0) => Pyrophosphate + CDP-DG(18:1(9Z)/16:0); catalyst: Phosphatidate cytidylyltransferase 2 (CDS2)
2. Dihydroxyacetone phosphate + NADH => Glycerol 3-phosphate + NAD; catalyst: Glycerol-3-phosphate dehydrogenase [NAD(+)], cytoplasmic (GPD1)
3. CDP-DG(18:1(9Z)/16:0) + Glycerol 3-phosphate => PGP(18:1(9Z)/16:0) + Cytidine monophosphate; catalyst: CDP-diacylglycerol--glycerol-3-phosphate 3-phosphatidyltransferase, mitochondrial (PGS1)
4. Oleoyl-CoA + Glycerol 3-phosphate => Coenzyme A + LysoPA(18:1(9Z)/0:0); catalyst: Glycerol-3-phosphate acyltransferase (GPAM), glycerol-3-phosphate acyltransferase

Proteins
Glycerol-3-phosphate dehydrogenase [NAD(+)], cytoplasmic (GPD1, P21695); 1-Acyl-sn-glycerol-3-phosphate acyltransferase epsilon (AGPAT5, Q9NUQ2); Phosphatidate cytidylyltransferase 2 (CDS2, O95674); CDP-diacylglycerol--glycerol-3-phosphate 3-phosphatidyltransferase, mitochondrial (PGS1, Q32NB8); Phosphatidylglycerophosphatase and protein-tyrosine phosphatase 1 (PTPMT1, Q8WUK0); Cardiolipin synthase (CRLS1, Q9UJA2); Glycerol-3-phosphate acyltransferase

Genes in the diagram
GPAM

Metabolites
CDP-DG(18:1(9Z)/16:0); Coenzyme A; Cytidine monophosphate; Cytidine triphosphate; Dihydroxyacetone phosphate; Glycerol 3-phosphate; Hydrogen Ion; LysoPA(18:1(9Z)/0:0); NAD; NADH; Oleoyl-CoA; PA(18:1(9Z)/16:0); PG(16:0/16:0); PGP(18:1(9Z)/16:0); Phosphate; Pyrophosphate; Water

References
PMID 16678169, PMID 21173190, PMID 22409430, PMID 16460752, PMID 24549054, PMID 7772607, PMID 14702039, PMID 17974005